Tyrosine metabolism in Moraxella catarrhalis O35E
Subsystem of AGORA2 Moraxella catarrhalis O35E, a genome-scale metabolic model of Moraxella catarrhalis O35E, version 2.01. It holds 6 reactions and 8 genes.
Reactions are grouped by the subsystem they have in other AGORA2 strains.

1. Arogenate dehydrogenase (NAD+), EC 1.3.1.43
   L-Arogenate + Nicotinamide adenine dinucleotide ⇌ Carbon dioxide + Nicotinamide adenine dinucleotide - reduced + L-tyrosine  (cytoplasm)
   Genes: 857571.5.882_23_6.peg

2. Tyrosine Transaminase, EC 2.6.1.1, 2.6.1.5, 2.6.1.57, 2.6.1.9
   2-Oxoglutarate + L-tyrosine ⇌ 3-(4-hydroxyphenyl)pyruvate + L-glutamate  (cytoplasm)
   Genes: 857571.5.1674_20.peg

3. 3-Maleylpyruvate cis-trans-isomerase
   Maleylpyruvate ⇌ 3-Fumarylpyruvate  (cytoplasm)
   Genes: DQN50_RS07770 [WP_003665494.1] or DQN50_RS00040 [WP_003662217.1] or DQN50_RS03080 [WP_003666093.1] or DQN50_RS02360 [WP_003659168.1]

4. prephenate dehydrogenase, EC 1.3.1.12
   Nicotinamide adenine dinucleotide + Prephenate → 3-(4-hydroxyphenyl)pyruvate + Carbon dioxide + Nicotinamide adenine dinucleotide - reduced  (cytoplasm)
   Genes: 857571.5.882_23_6.peg

5. PrephenateNADP+ oxidoreductase(decarboxylating), EC 1.3.1.13
   Nicotinamide adenine dinucleotide phosphate + Prephenate → 3-(4-hydroxyphenyl)pyruvate + Carbon dioxide + Nicotinamide adenine dinucleotide phosphate - reduced  (cytoplasm)
   Genes: EA1_RS04030

6. ATP:[protein]-L-tyrosine O-phosphotransferase (receptor-type)
   ATP + proton + Protein tyrosine ⇌ Protein Tyrosine Phosphate + ADP  (cytoplasm)
   Genes: WP_003657694.1